SRR9205715.asm1 (Gibbons-Lab/2021_microbiome_course_data): Nicotinate and nicotinamide metabolism
Organism: an organism or community that the file does not name
3 reactions and 3 genes.
The model file names no subsystems; reactions are grouped by the subsystem or pathway that their identifiers have in BiGG, VMH, KEGG or MetaCyc, so a group may be only a fragment of its pathway.

- L-Aspartate + NAD+ => 2 H+ + Iminoaspartate + NADH in the cytosol. L-aspartate oxidase (EC 1.4.1.21), encoded by k141_131_200 or k141_30_9.
- L-Aspartate + NADP+ => 2 H+ + Iminoaspartate + NADPH in the cytosol. L-aspartate oxidase (EC 1.4.1.21), encoded by k141_131_200 or k141_30_9.
- H+ + Nicotinate + 5-Phospho-alpha-D-ribose 1-diphosphate <=> Nicotinate D-ribonucleotide + Diphosphate in the cytosol. NAPRTase (rev) (EC 2.4.2.11), encoded by k141_150_10.